Tryptophan metabolism in an organism or community that the file does not name
Subsystem of HOT1A3_5OrMore_gapfill_model_SEED_model (wosnat/HOT1A3-model), a genome-scale metabolic model of an organism or community that the file does not name. It holds 3 reactions and 1 gene.
The model file names no subsystems; reactions are grouped by the subsystem or pathway that their identifiers have in BiGG, VMH, KEGG or MetaCyc, so a group may be only a fragment of its pathway.

1. 3-Hydroxy-L-kynurenine hydrolase (rxn01930_c0), EC 3.7.1.3
   H2O + 3-Hydroxy-L-kynurenine -> L-Alanine + H+ + 3-Hydroxyanthranilate  (cytosol_0)
   Genes: ACZ81_RS08290

2. rxn02989 (rxn02989_c0)
   2-Amino-3-carboxymuconate semialdehyde -> H2O + Quinolinate  (cytosol_0)
   Genes: unknown gene

3. 2 oxoadipate dehydrogenase complex (rxn01418_c0), EC 1.2.4.2, 1.8.1.4, 2.3.1.61
   NAD + CoA + H+ + 2-Oxoadipate -> NADH + Glutaryl-CoA + CO2  (cytosol_0)
   Genes: unknown gene